Cardiolipin Biosynthesis CL(i-13:0/15:0/i-15:0/a-25:0) (SMP0232839)

Organism: Homo sapiens
Category: Metabolite Pathway / Metabolic

Description
Cardiolipin (CL) is an important component of the inner mitochondrial membrane where it constitutes about 20% of the total lipid composition. It is essential for the optimal function of numerous enzymes that are involved in mitochondrial energy metabolism (Wikipedia). Cardiolipin biosynthesis occurs mainly in the mitochondria, but there also exists an alternative synthesis route for CDP-diacylglycerol that takes place in the endoplasmic reticulum. This second route may supplement this pathway. All membrane-localized enzymes are coloured dark green in the image. First, dihydroxyacetone phosphate (or glycerone phosphate) from glycolysis is used by the cytosolic enzyme glycerol-3-phosphate dehydrogenase [NAD(+)] to synthesize sn-glycerol 3-phosphate. Second, the mitochondrial outer membrane enzyme glycerol-3-phosphate acyltransferase esterifies an acyl-group to the sn-1 position of sn-glycerol 3-phosphate to form 1-acyl-sn-glycerol 3-phosphate (lysophosphatidic acid or LPA). Third, the enzyme 1-acyl-sn-glycerol-3-phosphate acyltransferase converts LPA into phosphatidic acid (PA or 1,2-diacyl-sn-glycerol 3-phosphate) by esterifying an acyl-group to the sn-2 position of the glycerol backbone. PA is then transferred to the inner mitochondrial membrane to continue cardiolipin synthesis. Fourth, magnesium-dependent phosphatidate cytidylyltransferase catalyzes the conversion of PA into CDP-diacylglycerol. Fifth, CDP-diacylglycerol--glycerol-3-phosphate 3-phosphatidyltransferase synthesizes phosphatidylglycerophosphate (PGP). Sixth, phosphatidylglycerophosphatase and protein-tyrosine phosphatase dephosphorylates PGP to form phosphatidylglycerol (PG). Last, cardiolipin synthase catalyzes the synthesis of cardiolipin by transferring a phosphatidyl group from a second CDP-diacylglycerol to PG. It requires a divalent metal cation cofactor.

Reactions among these elements
1. Dihydroxyacetone phosphate + NADH => Glycerol 3-phosphate + NAD; catalysed by Glycerol-3-phosphate dehydrogenase [NAD(+)], cytoplasmic (GPD1)
2. Isotridecanoyl-CoA + Glycerol 3-phosphate => Coenzyme A + LysoPA(i-13:0/0:0); catalysed by Glycerol-3-phosphate acyltransferase (GPAM)

Proteins
Glycerol-3-phosphate dehydrogenase [NAD(+)], cytoplasmic (GPD1, P21695); 1-Acyl-sn-glycerol-3-phosphate acyltransferase epsilon (AGPAT5, Q9NUQ2); Phosphatidate cytidylyltransferase 2 (CDS2, O95674); CDP-diacylglycerol--glycerol-3-phosphate 3-phosphatidyltransferase, mitochondrial (PGS1, Q32NB8); Phosphatidylglycerophosphatase and protein-tyrosine phosphatase 1 (PTPMT1, Q8WUK0); Cardiolipin synthase (CRLS1, Q9UJA2); Glycerol-3-phosphate acyltransferase

Genes in the diagram
GPAM

Metabolites
CDP-DG(i-15:0/a-25:0); Coenzyme A; Cytidine monophosphate; Cytidine triphosphate; Dihydroxyacetone phosphate; Glycerol 3-phosphate; Hydrogen Ion; Isotridecanoyl-CoA; LysoPA(i-13:0/0:0); NAD; NADH; Pentadecanoyl-CoA; PG(16:0/16:0); Phosphate; Pyrophosphate; Water

References
PMID 16678169, PMID 21173190, PMID 22409430, PMID 16460752, PMID 24549054, PMID 7772607, PMID 14702039, PMID 17974005